NAD metabolism in Salmonella enterica subsp enterica serovar Enteritidis str 642044 8 1
Subsystem of AGORA2 Salmonella enterica subsp enterica serovar Enteritidis str 642044 8 1, a genome-scale metabolic model of Salmonella enterica subsp enterica serovar Enteritidis str 642044 8 1, version 2.01. It holds 19 reactions and 30 genes.

reaction | equation | compartment | EC | gene rule | PMID
ASPO1: L-aspartate oxidase | L-aspartate + H2O + O2 → Hydrogen peroxide + Ammonium + Oxaloacetate | cytosol | 1.4.3.16 | WP_000989184.1 or SEEE4441_RS25085 | -
ASPO5: L-aspartate oxidase | L-aspartate + Fumarate → H+ + Iminoaspartate + Succinate | cytosol | 1.4.3.16 | - | -
QULNS: quinolinate synthase | Dihydroxyacetone phosphate + Iminoaspartate → 2 H2O + phosphate + quinolinate(2-) | cytosol | 4.1.99.- | 984231.3.1180.peg | -
NNDPR: Nicotinate-Nucleotide Diphosphorylase (Carboxylating) | 2 H+ + 5-Phospho-alpha-D-ribose 1-diphosphate + quinolinate(2-) → CO2 + Nicotinate D-ribonucleotide + Diphosphate | cytosol | 2.4.2.19 | 984231.3.1591.peg | -
NNATr: Nicotinate-Nucleotide Adenylyltransferase | ATP + H+ + Nicotinate D-ribonucleotide → Deamino-NAD+ + Diphosphate | cytosol | 2.7.7.1, 2.7.7.18 | 984231.3.2344.peg | -
NADS1: NAD synthase (nh3) | ATP + Deamino-NAD+ + Ammonium → AMP + H+ + NAD+ + Diphosphate | cytosol | 6.3.1.5, 6.3.5.1 | 984231.3.2766.peg | -
NADS2: NAD Synthase (Glutamine-Hydrolysing) | ATP + Deamino-NAD+ + L-glutamine + H2O → AMP + L-glutamate + H+ + NAD+ + Diphosphate | cytosol | 6.3.5.1 | WP_000970028.1 | -
NNDMBRT: Nicotinate-nucleotide dimethylbenzimidazole phosphoribosyltransferase | 5,6-Dimethylbenzimidazole + Nicotinate D-ribonucleotide → N1-(5-Phospho-alpha-D-ribosyl)-5,6-dimethylbenzimidazole + H+ + Nicotinate | cytosol | 2.4.2.21 | WP_001193983.1 or SEEE4441_RS39195 | -
NAPRT: NAPRTase | H+ + Nicotinate + 5-Phospho-alpha-D-ribose 1-diphosphate → Nicotinate D-ribonucleotide + Diphosphate | cytosol | 2.4.2.11 | SEEE4441_RS36690 or WP_000191404.1 | -
NT5C: Nicotinate D-Ribonucleotide Phosphohydrolase | H2O + Nicotinate D-ribonucleotide → Nicotinate D-ribonucleoside + phosphate | cytosol | 3.1.3.-, 3.1.3.5 | SEEE4441_RS47890 or SEEE4441_RS45060 or SEEE4441_RS40080 or SEEE4441_RS30685 | -
NP1_r: nucleotide phosphatase | H+ + Nicotinate + alpha-D-Ribose 1-phosphate ⇌ Nicotinate D-ribonucleoside + phosphate | cytosol | 2.4.2.1 | SEEE4441_RS30970 or (WP_001119748.1 or WP_000224865.1) | -
ASPO6: L-aspartate oxidase | L-aspartate + O2 → Hydrogen peroxide + H+ + Iminoaspartate | cytosol | 1.4.3.16 | 984231.3.2263.peg | -
NADK: NAD Kinase | ATP + NAD+ → ADP + H+ + NADP+ | cytosol | 2.7.1.23 | SEEE4441_RS32805 | -
NADK2: NAD kinase (dTTP) | dTTP + NAD+ → dTDP + H+ + NADP+ | cytosol | 2.7.1.23 | SEEE4441_RS32805 | -
NMNAT: nicotinamide-nucleotide adenylyltransferase | ATP + H+ + NMN → NAD+ + Diphosphate | cytosol | 2.7.7.1, 2.7.7.18 | SEEE4441_RS30940 or SEEE4441_RS45760 | -
NMNPH: NMN phosphatase | ADP + H+ + NMN → ATP + N-Ribosylnicotinamide | cytosol | 3.1.3.2 | SEEE4441_RS30940 or SEEE4441_RS30625 | -
PNP: Purine-Nucleoside Phosphorylase | phosphate + N-Ribosylnicotinamide ⇌ H+ + Nicotinamide + alpha-D-Ribose 1-phosphate | cytosol | 2.4.2.-, 2.4.2.1 | SEEE4441_RS30970 or (WP_000224865.1 or WP_001119748.1) | -
NNAM: nicotinamidase | H2O + Nicotinamide → Nicotinate + Ammonium | cytosol | 3.5.1.19 | WP_000106464.1 or SEEE4441_RS27640 | -
THD1: NAD(P) transhydrogenase (B-specific) | NAD+ + NADPH ⇌ NADH + NADP+ | cytosol | 1.6.1.1 | (SEEE4441_RS40195 or WP_001120789.1) or SEEE4441_RS26755 or (WP_000014056.1 or SEEE4441_RS26760) | -

Genes: WP_000989184.1, SEEE4441_RS25085, 984231.3.2263.peg, SEEE4441_RS32805, 984231.3.2766.peg, WP_000970028.1, SEEE4441_RS36690, WP_000191404.1, SEEE4441_RS30940, SEEE4441_RS45760, SEEE4441_RS30625, WP_000106464.1, SEEE4441_RS27640, 984231.3.2344.peg, WP_001193983.1, SEEE4441_RS39195, 984231.3.1591.peg, SEEE4441_RS30970, WP_001119748.1, WP_000224865.1, SEEE4441_RS47890, SEEE4441_RS45060, SEEE4441_RS40080, SEEE4441_RS30685, 984231.3.1180.peg, SEEE4441_RS40195, WP_001120789.1, SEEE4441_RS26755, WP_000014056.1, SEEE4441_RS26760